NAD metabolism in Streptococcus pneumoniae GA44128
Subsystem of AGORA2 Streptococcus pneumoniae GA44128, a genome-scale metabolic model of Streptococcus pneumoniae GA44128, version 2.01. It holds 11 reactions and 9 genes.

reaction | equation | compartment | EC | gene rule | PMID
NADK: NAD Kinase | ATP + Nicotinamide adenine dinucleotide -> ADP + proton + Nicotinamide adenine dinucleotide phosphate | cytosol | 2.7.1.23 | CN71_RS08740 | -
NADK2: NAD kinase (dTTP) | dTTP + Nicotinamide adenine dinucleotide -> dTDP + proton + Nicotinamide adenine dinucleotide phosphate | cytosol | 2.7.1.23 | CN71_RS08740 | -
NNDPR: Nicotinate-Nucleotide Diphosphorylase (Carboxylating) | 2 proton + 5-Phospho-alpha-D-ribose 1-diphosphate + quinolinate(2-) -> Carbon dioxide + Nicotinate D-ribonucleotide + Diphosphate | cytosol | 2.4.2.19 | 760820.3.1948.peg | -
NNATr: Nicotinate-Nucleotide Adenylyltransferase | ATP + proton + Nicotinate D-ribonucleotide -> Deamino-NAD+ + Diphosphate | cytosol | 2.7.7.1, 2.7.7.18 | 760820.3.1694_4.peg | -
NADS1: NAD synthase (nh3) | ATP + Deamino-NAD+ + Ammonium -> AMP + proton + Nicotinamide adenine dinucleotide + Diphosphate | cytosol | 6.3.1.5, 6.3.5.1 | 760820.3.1381.peg | -
NNDMBRT: Nicotinate-nucleotide dimethylbenzimidazole phosphoribosyltransferase | 5,6-Dimethylbenzimidazole + Nicotinate D-ribonucleotide -> N1-(5-Phospho-alpha-D-ribosyl)-5,6-dimethylbenzimidazole + proton + Nicotinate | cytosol | 2.4.2.21 | - | -
NAPRT: NAPRTase | proton + Nicotinate + 5-Phospho-alpha-D-ribose 1-diphosphate -> Nicotinate D-ribonucleotide + Diphosphate | cytosol | 2.4.2.11 | CN71_RS09965 | -
NP1_r: nucleotide phosphatase | proton + Nicotinate + alpha-D-Ribose 1-phosphate <-> Nicotinate D-ribonucleoside + hydrogenphosphate | cytosol | 2.4.2.1 | CN71_RS07415 or CN71_RS07435 | -
NPR: NADH peroxidase | Hydrogen peroxide + proton + Nicotinamide adenine dinucleotide - reduced -> 2 Water + Nicotinamide adenine dinucleotide | cytosol | - | CN71_RS10160 | -
PNP: Purine-Nucleoside Phosphorylase | hydrogenphosphate + N-Ribosylnicotinamide <-> proton + Nicotinamide + alpha-D-Ribose 1-phosphate | cytosol | 2.4.2.-, 2.4.2.1 | (CN71_RS07415 or CN71_RS07435) or CN71_RS07415 | -
NNAM: nicotinamidase | Water + Nicotinamide -> Nicotinate + Ammonium | cytosol | 3.5.1.19 | CN71_RS10725 | -

Genes: CN71_RS08740, 760820.3.1381.peg, CN71_RS09965, CN71_RS10725, 760820.3.1694_4.peg, 760820.3.1948.peg, CN71_RS07415, CN71_RS07435, CN71_RS10160